AGORA2 Bacteroides ovatus CL02T12C04: Arginine and proline metabolism
Organism: Bacteroides ovatus CL02T12C04
31 reactions and 40 genes.

1. 1-Pyrroline-4-hydroxy-2-carboxylate aminohydrolase (decyclizing) (1P4H2CBXLAH), EC 3.5.4.22
   1-Pyrroline-4-hydroxy-2-carboxylate + Water + proton <=> 2,5-Dioxopentanoate + Ammonium  (cytosol)
   Genes: HMPREF1069_RS20550

2. 5-Aminopentanoate:lipoate oxidoreductase (cyclizing) (5APTLPO), EC 1.4.1.12, 1.21.4.1
   5-Aminopentanoate + Lipoate <=> dihydrolipoate + proton + D-proline  (cytosol)
   Genes: Bovatus_RS10015

3. 5-deoxyadenosine nuclosidase (5DOAN)
   5-Deoxyadenosine + Water => 5-deoxyribose + Adenine  (cytosol)

4. N-acetylornithine carbamoyltransferase (ACOCT), EC 2.1.3.9
   N(2)-acetyl-L-ornithine + Carbamoyl phosphate => N-Acetyl-L-citrulline + hydrogenphosphate  (cytosol)
   Genes: HMPREF1069_RS20615 or (WP_004319293.1 or HMPREF1069_RS07200)

5. acetylornithine transaminase (ACOTA), EC 2.6.1.11
   N(2)-acetyl-L-ornithine + 2-Oxoglutarate <=> 2-acetamido-5-oxopentanoate + L-glutamate  (cytosol)
   Genes: 997885.3.4295_7.peg

6. 2,5-Diaminopentanoate:2-oxoglutarate aminotransferase (DAPNTAKGAT)
   2-Oxoglutarate + Ornithine <=> 5-amino-2-oxopentanoic acid + L-glutamate  (cytosol)
   Genes: WP_004317883.1

7. glutamate 5-kinase (GLU5K), EC 2.7.2.11
   ATP + L-glutamate => ADP + L-Glutamate 5-phosphate  (cytosol)
   Genes: 997885.3.4344.peg

8. Glutamate-5-semialdehyde dehydrogenase, reversible (G5SDr), EC 1.2.1.41
   L-Glutamate 5-phosphate + proton + Nicotinamide adenine dinucleotide phosphate - reduced <=> L-Glutamate 5-semialdehyde + Nicotinamide adenine dinucleotide phosphate + hydrogenphosphate  (cytosol)
   Genes: 997885.3.4348.peg

9. ornithine transacetylase (ORNTAC), EC 2.3.1.35
   N(2)-acetyl-L-ornithine + L-glutamate <=> N-acetyl-L-glutamate(2-) + Ornithine  (cytosol)
   Genes: 997885.3.4531_17.peg

10. acetylglutamate kinase (ACGK), EC 2.7.2.8
   N-acetyl-L-glutamate(2-) + ATP => N-acetyl-L-gamma-glutamyl phosphate(3-) + ADP  (cytosol)
   Genes: (HMPREF1069_RS22255 or argB) or (argB or HMPREF1069_RS22255)

11. L-Arginine:glycine amidinotransferase (ARGAMDTR)
   4-Aminobutanoate + L-arginine <=> 4-Guanidinobutanoate + Ornithine  (cytosol)
   Genes: HMPREF1069_RS16825

12. Adenosylmethionine Decarboxylase (ADMDC), EC 4.1.1.50
   S-Adenosyl-L-methionine + proton => S-Adenosylmethioninamine + Carbon dioxide  (cytosol)

13. amidase (AMID), EC 3.5.1.4
   4-Guanidinobutanamide + Water => 4-Guanidinobutanoate + Ammonium  (cytosol)
   Genes: HMPREF1069_RS02945

14. amidase (AMID2), EC 3.5.1.4
   Water + 2-Phenylacetamide => Ammonium + phenylacetate  (cytosol)
   Genes: HMPREF1069_RS02945

15. amidase (AMID4), EC 3.5.1.4
   Acetamide + Water => Acetate + Ammonium  (cytosol)
   Genes: HMPREF1069_RS02945

16. amidase (AMID5), EC 3.5.1.4
   Acrylamide + Water => acrylate + Ammonium  (cytosol)
   Genes: HMPREF1069_RS02945

17. arginine decarboxylase (ARGDC), EC 4.1.1.19
   L-arginine + proton => agmatinium(2+) + Carbon dioxide  (cytosol)
   Genes: HMPREF1069_RS22260 or speA

18. Agmantine deiminase (AGMD), EC 3.5.3.12
   agmatinium(2+) + Water => N-Carbamoylputrescine + Ammonium  (cytosol)
   Genes: HMPREF1069_RS17770 or HMPREF1069_RS02950

19. Creatinine iminohydrolase (CRTNIH)
   creatinine + Water + proton <=> N-Methylhydantoin + Ammonium  (cytosol)
   Genes: HMPREF1069_RS29220

20. L-Erythro-4-Hydroxyglutamate:2-Oxoglutarate Aminotransferase (EHGLAT), EC 2.6.1.1
   2-Oxoglutarate + erythro-4-hydroxy-L-glutamate(1-) => 4-hydroxy-2-oxoglutarate(2-) + L-glutamate  (cytosol)
   Genes: Bovatus_RS18675 or HMPREF1069_RS29865 or Bovatus_RS17070 or HMPREF1069_RS16100 or Bovatus_RS07630 or Bovatus_RS11655 or HMPREF1069_RS04220 or HMPREF1069_RS29215 or HMPREF1069_RS29065

21. 2-dehydro-3-deoxy-phosphogluconate aldolase (DDPGA), EC 4.1.2.14
   4-hydroxy-2-oxoglutarate(2-) <=> glyoxylate + Pyruvate  (cytosol)
   Genes: (HMPREF1069_RS00295 and HMPREF1069_RS00295) or HMPREF1069_RS00295

22. gamma-glutamyl-gamma aminobutyric acid dehydrogenase (GGGABADr), EC 1.2.1.-
   gamma-glutamyl-gamma-butyraldehyde + Water + Nicotinamide adenine dinucleotide phosphate <=> gamma-glutamyl-gamma aminobutyric acid + 2 proton + Nicotinamide adenine dinucleotide phosphate - reduced  (cytosol)
   Genes: HMPREF1069_RS20920 or Bovatus_RS18350

23. Gamma-glutamyl-gamma aminobutyric acid dehydrogenase, NAD (GGGABARr), EC 1.2.1.-
   gamma-glutamyl-gamma-butyraldehyde + Water + Nicotinamide adenine dinucleotide <=> gamma-glutamyl-gamma aminobutyric acid + 2 proton + Nicotinamide adenine dinucleotide - reduced  (cytosol)
   Genes: Bovatus_RS18350 or HMPREF1069_RS20920

24. S-Adenosyl-L-methionine:[myelin-basic-protein]-arginine N-omega methyltransferase (MBPAOMT)
   S-Adenosyl-L-methionine + [Myeline basic protein] L-arginine <=> S-Adenosyl-L-homocysteine + proton + [Myeline basic protein] N(omega)-methyl-L-arginine  (cytosol)
   Genes: metH or WP_044917703.1

25. methylthioadenosine nucleosidase (MTAN), EC 3.2.2.16
   5-Methylthioadenosine + Water => 5-Methylthio-D-ribose + Adenine  (cytosol)
   Genes: HMPREF1069_RS12260 and HMPREF1069_RS12260

26. L-ProlineNADP+ 5-oxidoreductase (P5CRyr), EC 1.5.1.2
   Nicotinamide adenine dinucleotide phosphate + L-proline <=> 1-Pyrroline-5-carboxylate + 2 proton + Nicotinamide adenine dinucleotide phosphate - reduced  (cytosol)
   Genes: proC or proC or HMPREF1069_RS20365 or HMPREF1069_RS27145

27. L-ProlineNAD+ 5-Oxidoreductase (PRO1x), EC 1.5.1.2, 1.5.99.8
   Nicotinamide adenine dinucleotide + L-proline => 1-Pyrroline-5-carboxylate + 2 proton + Nicotinamide adenine dinucleotide - reduced  (cytosol)
   Genes: HMPREF1069_RS27145 or HMPREF1069_RS20365 or proC or proC

28. Spermidine:putrescine 4-aminobutyltransferase (PSCNABT)
   Putrescine + Spermidine <=> trimethylenediaminium + Homospermidine  (cytosol)
   Genes: Bovatus_RS09470 or Bovatus_RS11545

29. Spermidine acetyltransferase (SPMDAT1), EC 2.3.1.57
   Acetyl-CoA + Spermidine => N(1)-acetylspermidinium(2+) + Coenzyme A + proton  (cytosol)
   Genes: HMPREF1069_RS04230

30. Spermidine acetyltransferase (N8) (SPMDAT2), EC 2.3.1.57, 2.6.1.29
   Acetyl-CoA + Spermidine => Coenzyme A + proton + N(8)-acetylspermidinium(2+)  (cytosol)
   Genes: HMPREF1069_RS04230

31. urease (UREA), EC 3.5.1.5
   Water + 2 proton + Urea => Carbon dioxide + 2 Ammonium  (cytosol)
   Genes: HMPREF1069_RS02945